One subsystem of AGORA2 Enterococcus faecalis 599951, a genome-scale metabolic model of Enterococcus faecalis 599951, version 2.01: 11 reactions and 11 genes.

- cytosine + H2O + H+ → Ammonium + uracil in the cytosol. Cytosine Deaminase (EC 3.5.4.1), encoded by WM3_RS11795 or WM3_RS11790 or WM3_RS05975 or WM3_RS06020.
- phosphate + Uridine ⇌ alpha-D-Ribose 1-phosphate + uracil in the cytosol. Pyrimidine-Nucleoside Phosphorylase (Uracil) (EC 2.4.2.2, 2.4.2.3), encoded by WM3_RS05110.
- cytosine + alpha-D-Ribose 1-phosphate ⇌ Cytidine + phosphate in the cytosol. pyrimidine nucleoside phosphorylase cytosine (EC 2.4.2.2), encoded by WM3_RS05110.
- Cytidine + H2O + H+ → Ammonium + Uridine in the cytosol. Cytidine Deaminase (EC 3.5.4.5), encoded by WM3_RS05120.
- dCMP + H2O + H+ ⇌ dUMP + Ammonium in the cytosol. DCMP Deaminase (EC 3.5.4.12), encoded by WM3_RS17850.
- Deoxycytidine + H2O + H+ → Deoxyuridine + Ammonium in the cytosol. Deoxycytidine Deaminase (EC 3.5.4.5), encoded by WM3_RS05120.
- (S)-dihydroorotate + NAD+ → H+ + NADH + Orotate in the cytosol. NAD dependent dihydoorotic acid dehydrogenase, encoded by 1169281.3.2098_11.peg or 1169281.3.2099_10.peg.
- 5,6-dihydrouracil + H2O → N-carbamoyl-beta-alaninate + H+ in the cytosol. Dihydropyrimidinase (5, 6-Dihydrouracil) (EC 3.5.2.2), encoded by WM3_RS18240.
- 5,6-dihydrothymine + H2O → 3-Ureidoisobutyrate + H+ in the cytosol. Dihydropyrimidinase (Dihydrothymine) (EC 3.5.2.2), encoded by WM3_RS18240.
- dUTP + H2O → dUMP + H+ + Diphosphate in the cytosol. DUTP Diphosphatase (EC 3.6.1.-, 3.6.1.23, 3.6.1.9), encoded by WM3_RS04475.
- 5-Methylcytosine + H2O + H+ → Ammonium + Thymine in the cytosol. 5-Methylcytosine aminohydrolase (EC 3.5.4.1), encoded by WM3_RS05975 or WM3_RS11790 or WM3_RS11795 or WM3_RS06020.

Subsystem: Pyrimidine catabolism